Acylglycerides metabolism in an organism or community that the file does not name
Subsystem of workspaceTestingODEs20thAug (franciscozorrilla/Chalmers-iGEM2018), a genome-scale metabolic model of an organism or community that the file does not name. It holds 20 reactions.

reaction | equation | compartment | EC | gene rule | PMID
HMR_0001 | chylomicron <-> chylomicron remnant + 77243 TAG-chylomicron pool | extracellular | 3.1.1.34, 3.1.1.23 | - | -
Lipoprotein Lipase | H2O + TAG-chylomicron pool <-> 1,2-diacylglycerol-chylomicron pool + fatty acid-chylomicron pool | extracellular | 3.1.1.34 | - | -
Triacylglycerol Lipase | 1,2-diacylglycerol-chylomicron pool + H2O <-> 1-acylglycerol-chylomicron pool + fatty acid-chylomicron pool | extracellular | 3.1.1.3 | - | -
HMR_0005 | 1-acylglycerol-chylomicron pool + H2O <-> fatty acid-LD-TG1 pool + glycerol | cytosol | 3.1.1.23 | - | -
HMR_0679 | 1-acylglycerol-LD-TG1 pool + H2O <-> fatty acid-LD-TG1 pool + glycerol | cytosol | 3.1.1.23 | - | -
HMR_0680 | 1-acylglycerol-LD-PC pool + H2O <-> fatty acid-LD-PC pool + glycerol | cytosol | 3.1.1.23 | - | -
HMR_0669 | 1,2-diacylglycerol-LD-PC pool + H2O <-> 1-acylglycerol-LD-PC pool + fatty acid-LD-PC pool | cytosol | 3.1.1.3 | - | -
HMR_0681 | 1-acylglycerol-LD-PE pool + H2O <-> fatty acid-LD-PE pool + glycerol | cytosol | 3.1.1.23 | - | -
HMR_0670 | 1,2-diacylglycerol-LD-PE pool + H2O <-> 1-acylglycerol-LD-PE pool + fatty acid-LD-PE pool | cytosol | 3.1.1.3 | - | -
HMR_0682 | 1-acylglycerol-LD-PS pool + H2O <-> fatty acid-LD-PS pool + glycerol | cytosol | 3.1.1.23 | - | -
HMR_0671 | 1,2-diacylglycerol-LD-PS pool + H2O <-> 1-acylglycerol-LD-PS pool + fatty acid-LD-PS pool | cytosol | 3.1.1.3 | - | -
HMR_0683 | 1-acylglycerol-LD-PI pool + H2O <-> fatty acid-LD-PI pool + glycerol | cytosol | 3.1.1.23 | - | -
HMR_0668 | 1,2-diacylglycerol-LD-PI pool + H2O <-> 1-acylglycerol-LD-PI pool + fatty acid-LD-PI pool | cytosol | 3.1.1.3 | - | -
HMR_0684 | 1-acylglycerol-LD-SM pool + H2O <-> fatty acid-LD-SM pool + glycerol | cytosol | 3.1.1.23 | - | -
Triacylglycerol Lipase | 1,2-diacylglycerol-LD-SM pool + H2O <-> 1-acylglycerol-LD-SM pool + fatty acid-LD-SM pool | cytosol | 3.1.1.3 | - | -
HMR_7588 | acyl-CoA-LD-TG2 pool + DHAP <-> acylglycerone-phosphate + CoA | cytosol | 2.3.1.42 | - | -
HMR_0604 | 1,2-diacylglycerol-LD-TAG pool + ATP <-> ADP + phosphatidate-LD-TAG pool | cytosol | 2.7.1.107 | - | -
HMR_0605 | 1,2-diacylglycerol-LD-TAG pool + acyl-CoA-LD-TG3 pool <-> CoA + TAG-LD pool | cytosol | 2.3.1.20, 2.3.1.22 | - | -
HMR_0665 | H2O + TAG-LD pool <-> 1,2-diacylglycerol-LD-TAG pool + fatty acid-LD-TG3 pool | cytosol | 3.1.1.3 | - | -
HMR_0667 | 1,2-diacylglycerol-LD-TAG pool + H2O <-> 1-acylglycerol-LD-TG1 pool + fatty acid-LD-TG2 pool | cytosol | 3.1.1.3 | - | -